Starch and sucrose metabolism in Roseburia intestinalis
Subsystem of Roseburia intestinalis L1 82 (maitevs/proyecto_redes), a genome-scale metabolic model of Roseburia intestinalis. It holds 16 reactions and 21 genes.
The model file names no subsystems; reactions are grouped by the subsystem or pathway that their identifiers have in BiGG, VMH, KEGG or MetaCyc, so a group may be only a fragment of its pathway.

1. Alpha-Amylase, Extracellular (Strch1 -> Strch2)
   8 H2O + Starch, structure 1 (1,6-{7[1,4-Glc], 4[1,4-Glc]}) -> 8 D-glucose + Starch, structure 2 (1,6-{2[1,4-Glc], [1,4-Glc]})  (extracellular)

2. Oligo-1, 6-Glucosidase (Strch2 ->Strch3), Extracellular
   H2O + Starch, structure 2 (1,6-{2[1,4-Glc], [1,4-Glc]}) -> D-glucose + Maltose  (extracellular)

3. Alpha-Amylase, Extracellular (Glygn2 -> Glygn4)
   Glycogen, structure 2 (glycogenin-1,6-{7[1,4-Glc], 4[1,4-Glc]}) + 8 H2O -> 8 D-glucose + Glycogen, structure 4 (glycogenin-1,6-{2[1,4-Glc], [1,4-Glc]})  (extracellular)

4. Oligo-1, 6-Glucosidase (Glygn4 -> Glygn5), Extracellular
   Glycogen, structure 4 (glycogenin-1,6-{2[1,4-Glc], [1,4-Glc]}) + H2O -> D-glucose + Glycogen, structure 5 (glycogenin-2[1,4-Glc])  (extracellular)

5. Glucoamylase, Extracellular (Glygn5 -> Malt)
   Glycogen, structure 5 (glycogenin-2[1,4-Glc]) + H2O -> Maltose + Tyr-194 of apo-glycogenin protein (primer for glycogen synthesis)  (extracellular)

6. 1,4-beta-D-Glucan glucohydrolase, EC 3.2.1.21, 3.2.1.74
   Cellobiose + H2O -> 2 D-glucose  (cytosol)
   Genes: (536231_5_peg_1308 and 536231_5_peg_2060) or 536231_5_peg_1486 or (536231_5_peg_2329 and 536231_5_peg_2736 and 536231_5_peg_2737 and 536231_5_peg_3928 and 536231_5_peg_3970 and 536231_5_peg_3980) or (536231_5_peg_2378 and 536231_5_peg_2379) or 536231_5_peg_2741 or 536231_5_peg_2826

7. Beta-glucosidase (methyl-alpha-D-glucoside)
   H2O + Alpha-Methyl-D-glucoside <-> D-glucose + Methanol  (cytosol)
   Genes: (536231_5_peg_1308 and 536231_5_peg_2060) or 536231_5_peg_1486 or (536231_5_peg_2329 and 536231_5_peg_2736 and 536231_5_peg_2737 and 536231_5_peg_3928 and 536231_5_peg_3970 and 536231_5_peg_3980) or (536231_5_peg_2378 and 536231_5_peg_2379) or 536231_5_peg_2741 or 536231_5_peg_2826

8. Beta-glucosidase
   H2O + Beta-Methylglucoside <-> D-glucose + Methanol  (cytosol)
   Genes: (536231_5_peg_1308 and 536231_5_peg_2060) or 536231_5_peg_1486 or (536231_5_peg_2329 and 536231_5_peg_2736 and 536231_5_peg_2737 and 536231_5_peg_3928 and 536231_5_peg_3970 and 536231_5_peg_3980) or (536231_5_peg_2378 and 536231_5_peg_2379) or 536231_5_peg_2741 or 536231_5_peg_2826

9. Maltose phosphorylase
   Maltose + phosphate <-> Beta-D-glucose 1-phosphate + D-glucose  (cytosol)
   Genes: 536231_5_peg_345

10. Alpha,alpha-Trehalose:orthophosphate beta-D-glucosyltransferase
   phosphate + Trehalose <-> Beta-D-glucose 1-phosphate + D-glucose  (cytosol)
   Genes: 536231_5_peg_345

11. Glycogen phosphorylase
   Glycogen + H+ + phosphate <-> D-Glucose 1-phosphate + Glycogen(n-1)  (cytosol)
   Genes: 536231_5_peg_1291 or 536231_5_peg_690

12. Glucose-1-phosphate cytidylyltransferase (EC 2.7.7.33)
   CTP + D-Glucose 1-phosphate + H+ <-> CDPglucose + Diphosphate  (cytosol)
   Genes: 536231_5_peg_1338

13. Alpha-Glucosidase, EC 3.2.1.20
   H2O + Maltose -> 2 D-glucose  (cytosol)
   Genes: 536231_5_peg_1239 or (536231_5_peg_342 and 536231_5_peg_343) or 536231_5_peg_997

14. Maltodextrin glucosidase (dextrin)
   Dextrin + 5 H2O -> 6 D-glucose  (cytosol)
   Genes: 536231_5_peg_1239 or 536231_5_peg_342

15. Isomaltose 6-alpha-D-glucanohydrolase
   H2O + Isomaltose, Brachiose -> 2 D-glucose  (cytosol)
   Genes: 536231_5_peg_1239 or 536231_5_peg_342

16. Amylopectin hydrolysis
   Amylopectin, 900 repeat units + 299 H2O -> 300 Maltotriose  (extracellular)

Genes: 536231_5_peg_1308, 536231_5_peg_2060, 536231_5_peg_1486, 536231_5_peg_2329, 536231_5_peg_2736, 536231_5_peg_2737, 536231_5_peg_3928, 536231_5_peg_3970, 536231_5_peg_3980, 536231_5_peg_2378, 536231_5_peg_2379, 536231_5_peg_2741, 536231_5_peg_2826, 536231_5_peg_1338, 536231_5_peg_1291, 536231_5_peg_690, 536231_5_peg_1239, 536231_5_peg_342, 536231_5_peg_343, 536231_5_peg_997, 536231_5_peg_345